Purine catabolism in Streptococcus pneumoniae SP11 BS70
Subsystem of AGORA2 Streptococcus pneumoniae SP11 BS70, a genome-scale metabolic model of Streptococcus pneumoniae SP11 BS70, version 2.01. It holds 7 reactions and 6 genes.

1. 5aizc decarboxylase, EC 4.1.1.21
   5-amino-1-(5-phospho-D-ribosyl)imidazole-4-carboxylate + H+ -> 5-amino-1-(5-phospho-D-ribosyl)imidazole + CO2  (cytosol)
   Genes: (CGSSP11BS70_RS12690 and CGSSP11BS70_RS12695) or CGSSP11BS70_RS12695 or CGSSP11BS70_RS12690

2. Purine-Nucleoside Phosphorylase (Deoxyadenosine), EC 2.4.2.1
   2-deoxyadenosine + phosphate <-> 2-Deoxy-D-ribose 1-phosphate + Adenine  (cytosol)
   Genes: CGSSP11BS70_RS15255 or CGSSP11BS70_RS15275

3. Purine-Nucleoside Phosphorylase (Deoxyguanosine), EC 2.4.2.1, 2.4.2.4
   Deoxyguanosine + phosphate <-> 2-Deoxy-D-ribose 1-phosphate + Guanine  (cytosol)
   Genes: CGSSP11BS70_RS15275 or CGSSP11BS70_RS15255

4. Purine-Nucleoside Phosphorylase (Deoxyinosine), EC 2.4.2.1, 2.4.2.4
   Deoxyinosine + phosphate <-> 2-Deoxy-D-ribose 1-phosphate + Hypoxanthine  (cytosol)
   Genes: CGSSP11BS70_RS15275 or CGSSP11BS70_RS15255

5. Purine-Nucleoside Phosphorylase (Inosine), EC 2.4.2.1, 2.4.2.15
   Inosine + phosphate <-> Hypoxanthine + alpha-D-Ribose 1-phosphate  (cytosol)
   Genes: CGSSP11BS70_RS15255 or CGSSP11BS70_RS15275

6. Purine-Nucleoside Phosphorylase (Guanosine), EC 2.4.2.1, 2.4.2.15
   Guanosine + phosphate <-> Guanine + alpha-D-Ribose 1-phosphate  (cytosol)
   Genes: CGSSP11BS70_RS15255 or CGSSP11BS70_RS15275

7. xanthine phosphoribosyltransferase, EC 2.4.2.22, 2.4.2.8
   5-Phospho-alpha-D-ribose 1-diphosphate + Xanthine -> Diphosphate + Xanthosine 5-phosphate  (cytosol)
   Genes: CGSSP11BS70_RS18465 or CGSSP11BS70_RS21620

Genes: CGSSP11BS70_RS12690, CGSSP11BS70_RS12695, CGSSP11BS70_RS15255, CGSSP11BS70_RS15275, CGSSP11BS70_RS18465, CGSSP11BS70_RS21620